# Triacylglycerol Degradation TG(20:1(11Z)/18:3(6Z,9Z,12Z)/18:3(6Z,9Z,12Z)) (SMP0013682, PW014546)

Organism: Arabidopsis thaliana
Category: Metabolic

## Description
In higher plants, the primary seed storage reserve is triacylglycerol rather than carbohydrates. Thus, triacylglycerol degradation is an important pathway from which plants obtain energy for growth. First, triacylglycerol lipase, an enzyme localized to the oil body (storage vacuole) membrane, catalyzes the conversion of a triglyceride into a 1,2-diglyceride. Second, the predicted enzyme diglyceride lipase (coloured orange in the image) is theorized to catalyze the conversion of a 1,2-diglyceride iinto a 2-acylglycerol. Third, a 2-acylglycerol is spontaneously converted into a 1-monoglyceride. Fourth, acylhydrolase catalyzes the conversion of a 1-monoglyceride into glycerol. Fifth, glycerol kinase catalyzes the conversion of glycerol into glycerol 3-phosphate. Sixth, glycerol-3-phosphate dehydrogenase (coloured dark green in the image), localized to the mitochondrial inner membrane, catalyzes the conversion of glycerol 3-phosphate into glycerone phosphate.

## Proteins
glycerol kinase (NHO1, Q9M8L4); acylhydrolase (DSEL, O49523); glycerol 3-phosphate transporter (?, Z0Z000); glycerol-3-phosphate dehydrogenase (SDP6, Q9SS48); diglyceride lipase (?, Z0Z000); triacylglycerol lipase (SDP1, Q9LZA6)

## Metabolites
11Z-Eicosenoic acid; Adenosine diphosphate; Adenosine triphosphate; DG(20:1(11Z)/18:3(6Z,9Z,12Z)/0:0); Gamma-Linolenic acid; Glycerol; Glycerol 3-phosphate; Glycerone phosphate; Hydrogen Ion; MG(0:0/18:3(6Z,9Z,12Z)/0:0); MG(18:3(6Z,9Z,12Z)/0:0/0:0); TG(20:1(11Z)/18:3(6Z,9Z,12Z)/18:3(6Z,9Z,12Z)); Water; an electron-transfer quinone; electron-transfer quinol

## Reactions and transport
1. TG(20:1(11Z)/18:3(6Z,9Z,12Z)/18:3(6Z,9Z,12Z)) + Water => DG(20:1(11Z)/18:3(6Z,9Z,12Z)/0:0) + Gamma-Linolenic acid + Hydrogen Ion; catalyst: triacylglycerol lipase (SDP1); EC 3.1.1.3
2. DG(20:1(11Z)/18:3(6Z,9Z,12Z)/0:0) + Water => MG(0:0/18:3(6Z,9Z,12Z)/0:0) + Hydrogen Ion + 11Z-Eicosenoic acid; catalyst: diglyceride lipase (?); EC 3.1.1.34/3.1.1.79
3. MG(0:0/18:3(6Z,9Z,12Z)/0:0) => MG(18:3(6Z,9Z,12Z)/0:0/0:0); spontaneous
4. Water + MG(18:3(6Z,9Z,12Z)/0:0/0:0) => Glycerol + Gamma-Linolenic acid + Hydrogen Ion; catalyst: acylhydrolase (DSEL); EC 3.1.1.23
5. Glycerol + Adenosine triphosphate <=> Adenosine diphosphate + Hydrogen Ion + Glycerol 3-phosphate; catalyst: glycerol kinase (NHO1); EC 2.7.1.30
6. Transport: Glycerol 3-phosphate [Cytosol] => Glycerol 3-phosphate [Mitochondrial Inner Membrane]; transporter: glycerol 3-phosphate transporter (?)
7. Glycerol 3-phosphate + an electron-transfer quinone => Glycerone phosphate + electron-transfer quinol; catalyst: glycerol-3-phosphate dehydrogenase (SDP6); EC 1.1.5.3

## Linked pathways
diacylglycerol and triacylglycerol biosynthesis via TG(20:1(11Z)/18:3(6Z,9Z,12Z)/18:3(6Z,9Z,12Z))

## References
PMID 22303259, PMID 21477884, PMID 14756771, PMID 12586344